Pathway: Metabolic pathways - Defluviicoccus vanus (part 2 of 6)
KEGG pathway dvn01100
Organism: Defluviicoccus vanus (Prokaryotes > Bacteria > Alphaproteobacteria > Defluviicoccus)
Projected from a reference pathway through KEGG orthologs, so not all of it need apply to this organism.

## NAD biosynthesis, aspartate => quinolinate => NAD (module M00115, complete in this genome)
(1) L-Aspartate <=> Iminoaspartate. L-Aspartate + Oxygen <=> Iminoaspartate + Hydrogen peroxide (R00481, EC 1.4.3.16). Catalysed by L-aspartate oxidase: HQ394_00105.
(2) Iminoaspartate <=> Quinolinate. Quinolinate + 2 H2O + Orthophosphate <=> Iminoaspartate + Glycerone phosphate (R04292, EC 2.5.1.72). Catalysed by quinolinate synthase: nadA (HQ394_00100).
(3) Quinolinate <=> Nicotinate D-ribonucleotide. Nicotinate D-ribonucleotide + Diphosphate + CO2 <=> Quinolinate + 5-Phospho-alpha-D-ribose 1-diphosphate (R03348, EC 2.4.2.19). Catalysed by nicotinate-nucleotide pyrophosphorylase (carboxylating): HQ394_00110.
(4) Nicotinate D-ribonucleotide <=> Deamino-NAD+. ATP + Nicotinate D-ribonucleotide <=> Diphosphate + Deamino-NAD+ (R03005, EC 2.7.7.18). Catalysed by nicotinate-nucleotide adenylyltransferase: HQ394_08050.
(5) Deamino-NAD+ <=> NAD+. ATP + Deamino-NAD+ + Ammonia <=> AMP + Diphosphate + NAD+ (R00189, EC 6.3.1.5). Catalysed by NAD+ synthase: HQ394_03465.

## Pantothenate biosynthesis, valine/L-aspartate => pantothenate (module M00119, complete in this genome)
(1) L-Valine <=> 3-Methyl-2-oxobutanoic acid. Reaction R01214 (HQ394_14040), as in step 5 of module M00019.
(2) 3-Methyl-2-oxobutanoic acid <=> 2-Dehydropantoate. 5,10-Methylenetetrahydrofolate + 3-Methyl-2-oxobutanoic acid + H2O <=> Tetrahydrofolate + 2-Dehydropantoate (R01226, EC 2.1.2.11). Catalysed by 3-methyl-2-oxobutanoate hydroxymethyltransferase: panB (HQ394_06445).
(3) 2-Dehydropantoate <=> (R)-Pantoate. (R)-Pantoate + NADP+ <=> 2-Dehydropantoate + NADPH + H+ (R02472, EC 1.1.1.169). Catalysed by 2-dehydropantoate 2-reductase: panE (HQ394_16945).
(4) New starting compound: L-Aspartate <=> beta-Alanine. L-Aspartate <=> beta-Alanine + CO2 (R00489, EC 4.1.1.11). Catalysed by aspartate 1-decarboxylase: HQ394_08590.
(5) (R)-Pantoate + beta-Alanine <=> Pantothenate. ATP + (R)-Pantoate + beta-Alanine <=> AMP + Diphosphate + Pantothenate (R02473, EC 6.3.2.1). Catalysed by pantoate--beta-alanine ligase: HQ394_06450.

## Molybdenum cofactor biosynthesis, GTP => molybdenum cofactor (module M00880, complete in this genome)
(1) GTP <=> (8S)-3',8-Cyclo-7,8-dihydroguanosine 5'-triphosphate. GTP + S-Adenosyl-L-methionine + Reduced acceptor <=> (8S)-3',8-Cyclo-7,8-dihydroguanosine 5'-triphosphate + 5'-Deoxyadenosine + L-Methionine + Acceptor (R09394, EC 4.1.99.22). Catalysed by GTP 3',8-cyclase: moaA (HQ394_17065).
(2) (8S)-3',8-Cyclo-7,8-dihydroguanosine 5'-triphosphate <=> Precursor Z. (8S)-3',8-Cyclo-7,8-dihydroguanosine 5'-triphosphate + H2O <=> Precursor Z + Diphosphate (R11372, EC 4.6.1.17). Catalysed by cyclic pyranopterin monophosphate synthase: moaC (HQ394_17505).
(3) Precursor Z <=> Molybdopterin. Precursor Z + 2 Thiocarboxy-[sulfur-carrier protein] <=> Molybdopterin + 2 Sulfur-carrier protein (R09395, EC 2.8.1.12). Catalysed by molybdopterin synthase catalytic subunit: moaD (HQ394_14020).
(4) Molybdopterin <=> Adenylated molybdopterin. ATP + Molybdopterin <=> Diphosphate + Adenylated molybdopterin (R09726, EC 2.7.7.75). Catalysed by molybdopterin adenylyltransferase: moaB (HQ394_02520).
(5) Adenylated molybdopterin <=> Molybdoenzyme molybdenum cofactor. Adenylated molybdopterin + Molybdate <=> Molybdoenzyme molybdenum cofactor + AMP + H2O (R09735, EC 2.10.1.1). Catalysed by molybdopterin molybdotransferase: HQ394_13950, HQ394_17510.

## GDP-D-Rha4N biosynthesis, Fru-6P => GDP-D-Rha4N (module M01006, complete in this genome)
(1) D-Fructose 6-phosphate <=> D-Mannose 6-phosphate. D-Mannose 6-phosphate <=> D-Fructose 6-phosphate (R00772, EC 5.3.1.8). Catalysed by mannose-1-phosphate guanylyltransferase / mannose-6-phosphate isomerase: HQ394_03375.
(2) D-Mannose 6-phosphate <=> D-Mannose 1-phosphate (R01818, EC 5.4.2.8). Catalysed by phosphomannomutase: HQ394_01100.
(3) D-Mannose 1-phosphate <=> GDP-mannose. GTP + D-Mannose 1-phosphate <=> Diphosphate + GDP-mannose (R00885, EC 2.7.7.13). Catalysed by mannose-1-phosphate guanylyltransferase / mannose-6-phosphate isomerase: HQ394_03375.
(4) GDP-mannose <=> GDP-4-dehydro-6-deoxy-D-mannose. GDP-mannose <=> GDP-4-dehydro-6-deoxy-D-mannose + H2O (R00888, EC 4.2.1.47). Catalysed by GDPmannose 4,6-dehydratase: gmd (HQ394_17840).
(5) GDP-4-dehydro-6-deoxy-D-mannose <=> GDP-4-amino-4,6-dideoxy-alpha-D-mannose. GDP-4-amino-4,6-dideoxy-alpha-D-mannose + 2-Oxoglutarate <=> GDP-4-dehydro-6-deoxy-D-mannose + L-Glutamate (R10460, EC 2.6.1.102). Catalysed by perosamine synthetase: HQ394_05625, HQ394_19015.

## Adenine ribonucleotide biosynthesis, IMP => ADP,ATP (module M00049, complete in this genome)
(1) IMP <=> N6-(1,2-Dicarboxyethyl)-AMP. GTP + IMP + L-Aspartate <=> GDP + Orthophosphate + N6-(1,2-Dicarboxyethyl)-AMP (R01135, EC 6.3.4.4). Catalysed by adenylosuccinate synthase: HQ394_02855.
(2) N6-(1,2-Dicarboxyethyl)-AMP <=> AMP. N6-(1,2-Dicarboxyethyl)-AMP <=> Fumarate + AMP (R01083, EC 4.3.2.2). Catalysed by adenylosuccinate lyase: HQ394_13735.
(3) AMP <=> ADP. ATP + AMP <=> 2 ADP (R00127, EC 2.7.4.3). Catalysed by adenylate kinase: HQ394_04885.
(4) ADP <=> ATP. ATP + NDP <=> ADP + Nucleoside triphosphate (R00331, EC 2.7.4.6). Catalysed by nucleoside-diphosphate kinase: ndk.

## Glycine cleavage system (module M00621, complete in this genome)
(1) Glycine + Lipoylprotein <=> [Protein]-S8-aminomethyldihydrolipoyllysine + CO2 (R03425, EC 1.4.4.2). Catalysed by glycine cleavage system P protein (glycine dehydrogenase) subunit 1: gcvPA (HQ394_11590); glycine cleavage system P protein (glycine dehydrogenase) subunit 2: gcvPB (HQ394_11595).
(2) [Protein]-S8-aminomethyldihydrolipoyllysine + Tetrahydrofolate <=> Dihydrolipoylprotein + 5,10-Methylenetetrahydrofolate + Ammonia (R04125, EC 2.1.2.10). Catalysed by glycine cleavage system T protein (aminomethyltransferase): gcvT (HQ394_11580).
(3) Dihydrolipoylprotein <=> Lipoylprotein. Dihydrolipoylprotein + NAD+ <=> Lipoylprotein + NADH + H+ (R03815, EC 1.8.1.4). Catalysed by dihydrolipoyl dehydrogenase: lpdA (HQ394_17390).
(4) From the substrate of step 2: Glycine + Tetrahydrofolate <=> Ammonia + 5,10-Methylenetetrahydrofolate. Glycine + Tetrahydrofolate + NAD+ <=> 5,10-Methylenetetrahydrofolate + Ammonia + CO2 + NADH + H+ (R01221, EC 1.4.1.27). Catalysed by glycine cleavage system P protein (glycine dehydrogenase) subunit 1: gcvPA; glycine cleavage system P protein (glycine dehydrogenase) subunit 2: gcvPB; dihydrolipoyl dehydrogenase: lpdA; glycine cleavage system T protein (aminomethyltransferase): gcvT; glycine cleavage system H protein: gcvH (HQ394_11585).

## Leucine biosynthesis, 2-oxoisovalerate => 2-oxoisocaproate (module M00432, complete in this genome)
(1) 3-Methyl-2-oxobutanoic acid + Acetyl-CoA <=> alpha-Isopropylmalate. alpha-Isopropylmalate + CoA <=> Acetyl-CoA + 3-Methyl-2-oxobutanoic acid + H2O (R01213, EC 2.3.3.13). Catalysed by 2-isopropylmalate synthase: HQ394_06420, HQ394_17890.
(2) alpha-Isopropylmalate => (2R,3S)-3-Isopropylmalate. alpha-Isopropylmalate <=> 2-Isopropylmaleate + H2O (R03968, EC 4.2.1.33). Catalysed by 3-isopropylmalate/(R)-2-methylmalate dehydratase large subunit: leuC (HQ394_16340); 3-isopropylmalate/(R)-2-methylmalate dehydratase small subunit: leuD (HQ394_16335). Then: (2R,3S)-3-Isopropylmalate <=> 2-Isopropylmaleate + H2O (R04001, EC 4.2.1.33). Catalysed by 3-isopropylmalate/(R)-2-methylmalate dehydratase large subunit: leuC; 3-isopropylmalate/(R)-2-methylmalate dehydratase small subunit: leuD.
(3) (2R,3S)-3-Isopropylmalate <=> 4-Methyl-2-oxopentanoate. (2R,3S)-3-Isopropylmalate + NAD+ <=> (2S)-2-Isopropyl-3-oxosuccinate + NADH + H+ (R04426, EC 1.1.1.85). Catalysed by 3-isopropylmalate dehydrogenase: leuB (HQ394_16330). Then: 4-Methyl-2-oxopentanoate + CO2 <=> (2S)-2-Isopropyl-3-oxosuccinate (R01652). Non-enzymatic.

## Pyruvate oxidation, pyruvate => acetyl-CoA (module M00307, complete in this genome)
(1) Pyruvate + Thiamin diphosphate => 2-(alpha-Hydroxyethyl)thiamine diphosphate. Pyruvate + Thiamin diphosphate <=> 2-(alpha-Hydroxyethyl)thiamine diphosphate + CO2 (R00014, EC 1.2.4.1, 2.2.1.6). Catalysed by pyruvate dehydrogenase E1 component subunit alpha: pdhA (HQ394_01380); pyruvate dehydrogenase E1 component: HQ394_07170; acetolactate synthase I/II/III large subunit: HQ394_11300, HQ394_17025; acetolactate synthase I/III small subunit: ilvN.
(2) 2-(alpha-Hydroxyethyl)thiamine diphosphate + Enzyme N6-(lipoyl)lysine <=> [Dihydrolipoyllysine-residue acetyltransferase] S-acetyldihydrolipoyllysine + Thiamin diphosphate (R03270, EC 1.2.4.1). Catalysed by pyruvate dehydrogenase E1 component subunit alpha: pdhA; pyruvate dehydrogenase E1 component: HQ394_07170.
(3) [Dihydrolipoyllysine-residue acetyltransferase] S-acetyldihydrolipoyllysine => Acetyl-CoA + Enzyme N6-(dihydrolipoyl)lysine. Acetyl-CoA + Enzyme N6-(dihydrolipoyl)lysine <=> CoA + [Dihydrolipoyllysine-residue acetyltransferase] S-acetyldihydrolipoyllysine (R02569, EC 2.3.1.12). Catalysed by pyruvate dehydrogenase E2 component (dihydrolipoyllysine-residue acetyltransferase): HQ394_01370.
* Alternative to steps 1-3: Pyruvate <=> Acetyl-CoA. Pyruvate + CoA + NAD+ <=> Acetyl-CoA + CO2 + NADH + H+ (R00209, EC 1.2.1.104). Catalysed by pyruvate dehydrogenase E1 component subunit alpha: pdhA; pyruvate dehydrogenase E1 component: HQ394_07170; dihydrolipoyl dehydrogenase: lpdA; pyruvate dehydrogenase E2 component (dihydrolipoyllysine-residue acetyltransferase): HQ394_01370. Alternatively: 2 Reduced ferredoxin + Acetyl-CoA + CO2 + 2 H+ <=> 2 Oxidized ferredoxin + Pyruvate + CoA (R01196, EC 1.2.7.1, 1.2.7.11). Catalysed by 2-oxoglutarate/2-oxoacid ferredoxin oxidoreductase subunit alpha: HQ394_05280, HQ394_05355; 2-oxoglutarate/2-oxoacid ferredoxin oxidoreductase subunit beta: HQ394_05275, HQ394_05350; pyruvate-ferredoxin/flavodoxin oxidoreductase: nifJ (HQ394_06330). Alternatively: Pyruvate + CoA + Oxidized flavodoxin <=> Acetyl-CoA + CO2 + Reduced flavodoxin (R10866, EC 1.2.8.1). Catalysed by pyruvate-ferredoxin/flavodoxin oxidoreductase: nifJ.
(4) Enzyme N6-(dihydrolipoyl)lysine <=> Enzyme N6-(lipoyl)lysine. Enzyme N6-(dihydrolipoyl)lysine + NAD+ <=> Enzyme N6-(lipoyl)lysine + NADH + H+ (R07618, EC 1.8.1.4). Catalysed by dihydrolipoyl dehydrogenase: lpdA.

## Lipoic acid biosynthesis, plants and bacteria, octanoyl-ACP => dihydrolipoyl-E2/H (module M00881, complete in this genome)
(1) Octanoyl-[acp] <=> [Lipoyl-carrier protein E2]-N6-octanoyl-L-lysine. Octanoyl-[acp] + Lipoyl-carrier protein E2 <=> [Lipoyl-carrier protein E2]-N6-octanoyl-L-lysine + Acyl-carrier protein (R12427, EC 2.3.1.181). Catalysed by lipoyl(octanoyl) transferase: lipB (HQ394_15815).
(2) [Lipoyl-carrier protein E2]-N6-octanoyl-L-lysine <=> Enzyme N6-(dihydrolipoyl)lysine. [Lipoyl-carrier protein E2]-N6-octanoyl-L-lysine + [Fe-S] cluster scaffold protein carrying a [4Fe-4S]2+ cluster + 2 S-Adenosyl-L-methionine + 2 Reduced [2Fe-2S] ferredoxin + 8 H+ <=> Enzyme N6-(dihydrolipoyl)lysine + [Fe-S] cluster scaffold protein + 2 Hydrogen sulfide + 4 Fe2+ + 2 L-Methionine + 2 5'-Deoxyadenosine + 2 Oxidized [2Fe-2S] ferredoxin (R12423, EC 2.8.1.8). Catalysed by lipoyl synthase: lipA (HQ394_01360).
(3) From the substrate of step 1: Octanoyl-[acp] <=> [Glycine cleavage system H]-N6-octanoyl-L-lysine. Octanoyl-[acp] + Glycine cleavage system H <=> [Glycine cleavage system H]-N6-octanoyl-L-lysine + Acyl-carrier protein (R12428, EC 2.3.1.181). Catalysed by lipoyl(octanoyl) transferase: lipB.
(4) [Glycine cleavage system H]-N6-octanoyl-L-lysine <=> Dihydrolipoylprotein. [Glycine cleavage system H]-N6-octanoyl-L-lysine + [Fe-S] cluster scaffold protein carrying a [4Fe-4S]2+ cluster + 2 S-Adenosyl-L-methionine + 2 Reduced [2Fe-2S] ferredoxin + 8 H+ <=> Dihydrolipoylprotein + [Fe-S] cluster scaffold protein + 2 Hydrogen sulfide + 4 Fe2+ + 2 L-Methionine + 2 5'-Deoxyadenosine + 2 Oxidized [2Fe-2S] ferredoxin (R12424, EC 2.8.1.8). Catalysed by lipoyl synthase: lipA.

## UDP-GlcNAc biosynthesis, prokaryotes, Fru-6P => UDP-GlcNAc (module M00909, complete in this genome)
(1) D-Fructose 6-phosphate <=> D-Glucosamine 6-phosphate. L-Glutamine + D-Fructose 6-phosphate <=> L-Glutamate + D-Glucosamine 6-phosphate (R00768, EC 2.6.1.16). Catalysed by glutamine---fructose-6-phosphate transaminase (isomerizing): glmS (HQ394_03520).
(2) D-Glucosamine 6-phosphate <=> alpha-D-Glucosamine 1-phosphate. alpha-D-Glucosamine 1-phosphate <=> D-Glucosamine 6-phosphate (R02060, EC 5.4.2.10). Catalysed by phosphoglucosamine mutase: HQ394_18030.
(3) alpha-D-Glucosamine 1-phosphate <=> N-Acetyl-alpha-D-glucosamine 1-phosphate. Acetyl-CoA + alpha-D-Glucosamine 1-phosphate <=> CoA + N-Acetyl-alpha-D-glucosamine 1-phosphate (R05332, EC 2.3.1.157). Catalysed by bifunctional UDP-N-acetylglucosamine pyrophosphorylase / glucosamine-1-phosphate N-acetyltransferase: glmU (HQ394_03525).
(4) N-Acetyl-alpha-D-glucosamine 1-phosphate <=> UDP-N-acetyl-alpha-D-glucosamine. UTP + N-Acetyl-alpha-D-glucosamine 1-phosphate <=> Diphosphate + UDP-N-acetyl-alpha-D-glucosamine (R00416, EC 2.7.7.23). Catalysed by bifunctional UDP-N-acetylglucosamine pyrophosphorylase / glucosamine-1-phosphate N-acetyltransferase: glmU.

## Proline biosynthesis, glutamate => proline (module M00015, complete in this genome)
(1) L-Glutamate <=> L-Glutamyl 5-phosphate. ATP + L-Glutamate <=> ADP + L-Glutamyl 5-phosphate (R00239, EC 2.7.2.11). Catalysed by glutamate 5-kinase: HQ394_08040.
(2) L-Glutamyl 5-phosphate <=> L-Glutamate 5-semialdehyde. L-Glutamate 5-semialdehyde + Orthophosphate + NADP+ <=> L-Glutamyl 5-phosphate + NADPH + H+ (R03313, EC 1.2.1.41). Catalysed by glutamate-5-semialdehyde dehydrogenase: HQ394_08045.
(3) L-Glutamate 5-semialdehyde <=> (S)-1-Pyrroline-5-carboxylate. L-Glutamate 5-semialdehyde <=> (S)-1-Pyrroline-5-carboxylate + H2O (R03314). Non-enzymatic.
(4) (S)-1-Pyrroline-5-carboxylate <=> L-Proline. L-Proline + NADP+ <=> (S)-1-Pyrroline-5-carboxylate + NADPH + H+ (R01251, EC 1.5.1.2). Catalysed by pyrroline-5-carboxylate reductase: HQ394_14080.

## Propanoyl-CoA metabolism, propanoyl-CoA => succinyl-CoA (module M00741, complete in this genome)
(1) Propanoyl-CoA <=> (S)-Methylmalonyl-CoA. ATP + Propanoyl-CoA + HCO3- <=> ADP + Orthophosphate + (S)-Methylmalonyl-CoA (R01859, EC 6.4.1.3). Catalysed by propionyl-CoA carboxylase alpha subunit: HQ394_01410; propionyl-CoA carboxylase beta subunit: HQ394_01405.
(2) (S)-Methylmalonyl-CoA <=> (R)-Methylmalonyl-CoA. (R)-Methylmalonyl-CoA <=> (S)-Methylmalonyl-CoA (R02765, EC 5.1.99.1). Catalysed by methylmalonyl-CoA/ethylmalonyl-CoA epimerase: mce (HQ394_16745).
(3) (R)-Methylmalonyl-CoA <=> Succinyl-CoA (R00833, EC 5.4.99.2). Catalysed by methylmalonyl-CoA mutase: scpA (HQ394_10410), HQ394_10415.

## UDP-Glc biosynthesis, Glc => UDP-Glc (module M00549, complete in this genome)
(1) alpha-D-Glucose <=> alpha-D-Glucose 6-phosphate. Reaction R01786 (HQ394_07575), as in step 1 of module M00001.
(2) alpha-D-Glucose 6-phosphate <=> D-Glucose 1-phosphate. D-Glucose 1-phosphate <=> alpha-D-Glucose 6-phosphate (R00959, EC 5.4.2.2). Catalysed by phosphoglucomutase: HQ394_01115.
(3) D-Glucose 1-phosphate <=> UDP-glucose. UTP + D-Glucose 1-phosphate <=> Diphosphate + UDP-glucose (R00289, EC 2.7.7.9). Catalysed by UTP--glucose-1-phosphate uridylyltransferase: galU (HQ394_01095).

## Phosphatidylethanolamine (PE) biosynthesis, PA => PS => PE (module M00093, complete in this genome)
(1) Phosphatidate <=> CDP-diacylglycerol. CTP + Phosphatidate <=> Diphosphate + CDP-diacylglycerol (R01799, EC 2.7.7.41). Catalysed by phosphatidate cytidylyltransferase: HQ394_16805.
(2) CDP-diacylglycerol <=> Phosphatidylserine. CDP-diacylglycerol + L-Serine <=> CMP + Phosphatidylserine (R01800, EC 2.7.8.8). Catalysed by CDP-diacylglycerol---serine O-phosphatidyltransferase: HQ394_00500.
(3) Phosphatidylserine <=> Phosphatidylethanolamine. Phosphatidylserine <=> Phosphatidylethanolamine + CO2 (R02055, EC 4.1.1.65). Catalysed by phosphatidylserine decarboxylase: HQ394_00505.

## Arginine biosynthesis, ornithine => arginine (module M00844, complete in this genome)
(1) Carbamoyl phosphate + L-Ornithine <=> L-Citrulline. Carbamoyl phosphate + L-Ornithine <=> Orthophosphate + L-Citrulline (R01398, EC 2.1.3.3). Catalysed by ornithine carbamoyltransferase: argF (HQ394_14485).
(2) L-Citrulline + L-Aspartate <=> N-(L-Arginino)succinate. ATP + L-Citrulline + L-Aspartate <=> AMP + Diphosphate + N-(L-Arginino)succinate (R01954, EC 6.3.4.5). Catalysed by argininosuccinate synthase: HQ394_17050.
(3) N-(L-Arginino)succinate <=> L-Arginine + Fumarate. N-(L-Arginino)succinate <=> Fumarate + L-Arginine (R01086, EC 4.3.2.1). Catalysed by argininosuccinate lyase: argH (HQ394_02805).

## Glutathione biosynthesis, glutamate => glutathione (module M00118, complete in this genome)
(1) L-Glutamate <=> gamma-L-Glutamyl-L-cysteine. ATP + L-Glutamate + L-Cysteine <=> ADP + Orthophosphate + gamma-L-Glutamyl-L-cysteine (R00894, EC 6.3.2.2). Catalysed by glutamate---cysteine ligase: HQ394_10870; glutamate---cysteine ligase / carboxylate-amine ligase: HQ394_15170.
(2) gamma-L-Glutamyl-L-cysteine <=> Glutathione. ATP + gamma-L-Glutamyl-L-cysteine + Glycine <=> ADP + Orthophosphate + Glutathione (R00497, EC 6.3.2.3). Catalysed by glutathione synthase: gshB (HQ394_08375).

## CAM (Crassulacean acid metabolism), light (module M00169, complete in this genome)
(1) (S)-Malate <=> Pyruvate + CO2. (S)-Malate + NADP+ <=> Pyruvate + CO2 + NADPH + H+ (R00216, EC 1.1.1.40). Catalysed by malate dehydrogenase (oxaloacetate-decarboxylating)(NADP+): HQ394_02385, HQ394_09390.
(2) Pyruvate <=> Phosphoenolpyruvate. ATP + Pyruvate + Orthophosphate <=> AMP + Phosphoenolpyruvate + Diphosphate (R00206, EC 2.7.9.1). Catalysed by pyruvate, orthophosphate dikinase: HQ394_18310.

## Proline degradation, proline => glutamate (module M00970, complete in this genome)
(1) L-Proline <=> (S)-1-Pyrroline-5-carboxylate. L-Proline + Quinone <=> (S)-1-Pyrroline-5-carboxylate + Hydroquinone (R01253, EC 1.5.5.2). Catalysed by RHH-type transcriptional regulator, proline utilization regulon repressor / proline dehydrogenase / delta 1-pyrroline-5-carboxylate dehydrogenase: putA (HQ394_12715).
(2) (S)-1-Pyrroline-5-carboxylate <=> L-Glutamate 5-semialdehyde. L-Glutamate 5-semialdehyde <=> (S)-1-Pyrroline-5-carboxylate + H2O (R03314). Non-enzymatic.
(3) L-Glutamate 5-semialdehyde <=> L-Glutamate. L-Glutamate 5-semialdehyde + NADP+ + H2O <=> L-Glutamate + NADPH + H+ (R13148, EC 1.2.1.88). Catalysed by RHH-type transcriptional regulator, proline utilization regulon repressor / proline dehydrogenase / delta 1-pyrroline-5-carboxylate dehydrogenase: putA.

## UDP-GlcA/GalA biosynthesis, UDP-Glc => UDP-GlcA => UDP-GalA (module M00999, complete in this genome)
(1) UDP-glucose <=> UDP-glucuronate. UDP-glucose + H2O + 2 NAD+ <=> UDP-glucuronate + 2 NADH + 2 H+ (R00286, EC 1.1.1.22). Catalysed by UDPglucose 6-dehydrogenase: HQ394_12395.
(2) UDP-glucuronate <=> UDP-D-galacturonate (R01385, EC 5.1.3.6). Catalysed by UDP-glucuronate 4-epimerase: HQ394_00635.

## Ethylmalonyl pathway (module M00373, partly present)
(1) Acetyl-CoA <=> Acetoacetyl-CoA. 2 Acetyl-CoA <=> CoA + Acetoacetyl-CoA (R00238, EC 2.3.1.9). Catalysed by acetyl-CoA C-acetyltransferase: HQ394_11800.
(2) Acetoacetyl-CoA <=> (R)-3-Hydroxybutanoyl-CoA. (R)-3-Hydroxybutanoyl-CoA + NADP+ <=> Acetoacetyl-CoA + NADPH + H+ (R01977, EC 1.1.1.36). Catalysed by acetoacetyl-CoA reductase: HQ394_06700.
(3) (R)-3-Hydroxybutanoyl-CoA <=> Crotonoyl-CoA. (R)-3-Hydroxybutanoyl-CoA <=> Crotonoyl-CoA + H2O (R03027, EC 4.2.1.55). Catalysed by 3-hydroxybutyryl-CoA dehydratase: HQ394_10765.
(4) Crotonoyl-CoA <=> (2S)-Ethylmalonyl-CoA. (2S)-Ethylmalonyl-CoA + NADP+ <=> Crotonoyl-CoA + CO2 + NADPH + H+ (R09291, EC 1.3.1.85). Catalysed by crotonyl-CoA carboxylase/reductase: ccrA (HQ394_15000).
(5) (2S)-Ethylmalonyl-CoA <=> (2R)-Ethylmalonyl-CoA (R09979, EC 5.1.99.1). Catalysed by methylmalonyl-CoA/ethylmalonyl-CoA epimerase: mce.
(6) (2R)-Ethylmalonyl-CoA <=> (2S)-Methylsuccinyl-CoA (R09292, EC 5.4.99.63). Catalysed by ethylmalonyl-CoA mutase: HQ394_14995.
(7) (2S)-Methylsuccinyl-CoA <=> 2-Methylfumaryl-CoA. (2S)-Methylsuccinyl-CoA + Electron-transferring flavoprotein <=> 2-Methylfumaryl-CoA + Reduced electron-transferring flavoprotein (R09293, EC 1.3.8.12). Catalysed by (2S)-methylsuccinyl-CoA dehydrogenase: HQ394_15005.
(8) 2-Methylfumaryl-CoA <=> L-erythro-3-Methylmalyl-CoA. L-erythro-3-Methylmalyl-CoA <=> 2-Methylfumaryl-CoA + H2O (R05076, EC 4.2.1.148). Catalysed by 2-methylfumaryl-CoA hydratase: HQ394_01630.
(9) L-erythro-3-Methylmalyl-CoA <=> Propanoyl-CoA + Glyoxylate. Propanoyl-CoA + Glyoxylate <=> L-erythro-3-Methylmalyl-CoA (R00934, EC 4.1.3.24). Catalysed by malyl-CoA/(S)-citramalyl-CoA lyase: HQ394_01635.
(10) Glyoxylate <=> L-Malyl-CoA. L-Malyl-CoA <=> Acetyl-CoA + Glyoxylate (R00473, EC 4.1.3.24). Catalysed by malyl-CoA/(S)-citramalyl-CoA lyase: HQ394_01635.
(11) L-Malyl-CoA <=> (S)-Malate. Reaction R10612. No gene is listed for this step.
(12) From the product of step 9: Propanoyl-CoA <=> (S)-Methylmalonyl-CoA. Reaction R01859 (HQ394_01410, HQ394_01405), as in step 1 of module M00741.
(13) (S)-Methylmalonyl-CoA <=> (R)-Methylmalonyl-CoA. Reaction R02765 (mce), as in step 2 of module M00741.
(14) (R)-Methylmalonyl-CoA <=> Succinyl-CoA. Reaction R00833 (scpA, HQ394_10415), as in step 3 of module M00741.

## Citrate cycle (TCA cycle, Krebs cycle) (module M00009, partly present)
(1) Acetyl-CoA + Oxaloacetate <=> Citrate. Reaction R00351 (gltA), as in step 1 of module M00010.
(2) Citrate <=> Isocitrate. Reaction R01325 (acnA), as in step 2 of module M00010. Then: Reaction R01900 (acnA), as in step 2 of module M00010. Alternatively: Reaction R01324 (acnA), as in step 2 of module M00010.
(3) Isocitrate <=> 2-Oxoglutarate. Reaction R01899 (HQ394_16205), as in step 3 of module M00010. Then: Reaction R00268 (HQ394_16205), as in step 3 of module M00010. Alternatively: Reaction R00267 (HQ394_16205), as in step 3 of module M00010.
(4) 2-Oxoglutarate + Enzyme N6-(lipoyl)lysine => [Dihydrolipoyllysine-residue succinyltransferase] S-succinyldihydrolipoyllysine. 2-Oxoglutarate + Thiamin diphosphate <=> 3-Carboxy-1-hydroxypropyl-ThPP + CO2 (R00621, EC 1.2.4.2). Catalysed by 2-oxoglutarate dehydrogenase E1 component: HQ394_17400. Then: 3-Carboxy-1-hydroxypropyl-ThPP + Enzyme N6-(lipoyl)lysine <=> [Dihydrolipoyllysine-residue succinyltransferase] S-succinyldihydrolipoyllysine + Thiamin diphosphate (R03316, EC 1.2.4.2). Catalysed by 2-oxoglutarate dehydrogenase E1 component: HQ394_17400. Alternatively: 2-Oxoglutarate + Enzyme N6-(lipoyl)lysine <=> [Dihydrolipoyllysine-residue succinyltransferase] S-succinyldihydrolipoyllysine + CO2 (R01700, EC 1.2.4.2). Catalysed by 2-oxoglutarate dehydrogenase E1 component: HQ394_17400.
(5) [Dihydrolipoyllysine-residue succinyltransferase] S-succinyldihydrolipoyllysine => Succinyl-CoA + Enzyme N6-(dihydrolipoyl)lysine. Succinyl-CoA + Enzyme N6-(dihydrolipoyl)lysine <=> CoA + [Dihydrolipoyllysine-residue succinyltransferase] S-succinyldihydrolipoyllysine (R02570, EC 2.3.1.61). Catalysed by 2-oxoglutarate dehydrogenase E2 component (dihydrolipoamide succinyltransferase): odhB (HQ394_17395).
(6) Enzyme N6-(dihydrolipoyl)lysine <=> Enzyme N6-(lipoyl)lysine. Reaction R07618 (lpdA), as in step 4 of module M00307.
* Alternative to steps 4-5: 2-Oxoglutarate <=> Succinyl-CoA. 2 Reduced ferredoxin + Succinyl-CoA + CO2 + 2 H+ <=> 2 Oxidized ferredoxin + 2-Oxoglutarate + CoA (R01197, EC 1.2.7.11, 1.2.7.3). Catalysed by 2-oxoglutarate/2-oxoacid ferredoxin oxidoreductase subunit alpha: HQ394_05280, HQ394_05355; 2-oxoglutarate/2-oxoacid ferredoxin oxidoreductase subunit beta: HQ394_05275, HQ394_05350.
(7) Succinyl-CoA <=> Succinate. ATP + Succinate + CoA <=> ADP + Orthophosphate + Succinyl-CoA (R00405, EC 6.2.1.5). Catalysed by succinyl-CoA synthetase alpha subunit: sucD (HQ394_17405); succinyl-CoA synthetase beta subunit: sucC (HQ394_17410).
(8) Succinate <=> Fumarate. Quinone + Succinate <=> Hydroquinone + Fumarate (R02164, EC 1.3.5.1). Catalysed by succinate dehydrogenase flavoprotein subunit: HQ394_11475; succinate dehydrogenase iron-sulfur subunit: HQ394_11480; succinate dehydrogenase cytochrome b subunit: sdhC (HQ394_11465); succinate dehydrogenase membrane anchor subunit: sdhD (HQ394_11470); succinate dehydrogenase iron-sulfur subunit: HQ394_10685.
(9) Fumarate <=> (S)-Malate. (S)-Malate <=> Fumarate + H2O (R01082, EC 4.2.1.2). Catalysed by fumarate hydratase, class I: HQ394_00845; fumarate hydratase, class II: fumC (HQ394_06595).
(10) (S)-Malate <=> Oxaloacetate. Reaction R00342 or R00361. No gene is listed for this step.

## Reductive pentose phosphate cycle (Calvin cycle) (module M00165, partly present)
(1) CO2 + D-Ribulose 1,5-bisphosphate <=> 3-Phospho-D-glycerate. Reaction R00024. No gene is listed for this step.
(2) 3-Phospho-D-glycerate <=> 3-Phospho-D-glyceroyl phosphate. Reaction R01512 (HQ394_01010), as in step 7 of module M00001.
(3) 3-Phospho-D-glyceroyl phosphate <=> D-Glyceraldehyde 3-phosphate. Reaction R01061 (gap), as in step 6 of module M00001.
(4) D-Glyceraldehyde 3-phosphate <=> Glycerone phosphate. Reaction R01015 (HQ394_17670), as in step 5 of module M00001.
(5) D-Glyceraldehyde 3-phosphate + Glycerone phosphate <=> D-Fructose 1,6-bisphosphate. Reaction R01068 (fbaA, HQ394_17905), as in step 4 of module M00001.
(6) D-Fructose 1,6-bisphosphate <=> D-Fructose 6-phosphate. Reaction R00762 (HQ394_04230), as in step 8 of module M00003.
(7) D-Fructose 6-phosphate + D-Glyceraldehyde 3-phosphate <=> D-Erythrose 4-phosphate + D-Xylulose 5-phosphate (R01067, EC 2.2.1.1). Catalysed by transketolase: tkt (HQ394_18880).
(8) D-Erythrose 4-phosphate + Glycerone phosphate <=> Sedoheptulose 1,7-bisphosphate. Sedoheptulose 1,7-bisphosphate <=> Glycerone phosphate + D-Erythrose 4-phosphate (R01829, EC 4.1.2.13). Catalysed by fructose-bisphosphate aldolase, class II: fbaA; fructose-bisphosphate aldolase, class I: HQ394_17905.
(9) From the product of step 7: D-Erythrose 4-phosphate + D-Fructose 6-phosphate <=> Sedoheptulose 7-phosphate + D-Glyceraldehyde 3-phosphate. Reaction R08575. No gene is listed for this step.
(10) From the product of step 8: Sedoheptulose 1,7-bisphosphate <=> Sedoheptulose 7-phosphate. Reaction R01845. No gene is listed for this step.
(11) Sedoheptulose 7-phosphate + D-Glyceraldehyde 3-phosphate <=> D-Ribose 5-phosphate + D-Xylulose 5-phosphate (R01641, EC 2.2.1.1). Catalysed by transketolase: tkt.
(12) D-Ribose 5-phosphate <=> D-Ribulose 5-phosphate (R01056, EC 5.3.1.6). Catalysed by ribose 5-phosphate isomerase B: rpiB (HQ394_00310).
(13) From the product of step 11: D-Xylulose 5-phosphate <=> D-Ribulose 5-phosphate. D-Ribulose 5-phosphate <=> D-Xylulose 5-phosphate (R01529, EC 5.1.3.1). Catalysed by ribulose-phosphate 3-epimerase: HQ394_18885.
(14) D-Ribulose 5-phosphate <=> D-Ribulose 1,5-bisphosphate. ATP + D-Ribulose 5-phosphate <=> ADP + D-Ribulose 1,5-bisphosphate (R01523, EC 2.7.1.19). Catalysed by phosphoribulokinase: HQ394_18875.

## De novo purine biosynthesis, PRPP + glutamine => IMP (module M00048, partly present)
(1) 5-Phospho-alpha-D-ribose 1-diphosphate + L-Glutamine <=> 5-Phosphoribosylamine. 5-Phosphoribosylamine + Diphosphate + L-Glutamate <=> L-Glutamine + 5-Phospho-alpha-D-ribose 1-diphosphate + H2O (R01072, EC 2.4.2.14). Catalysed by amidophosphoribosyltransferase: HQ394_03305.
(2) 5-Phosphoribosylamine <=> 5'-Phosphoribosylglycinamide. ATP + 5-Phosphoribosylamine + Glycine <=> ADP + Orthophosphate + 5'-Phosphoribosylglycinamide (R04144, EC 6.3.4.13). Catalysed by phosphoribosylamine---glycine ligase: purD (HQ394_09240).
(3) 5'-Phosphoribosylglycinamide <=> 5'-Phosphoribosyl-N-formylglycinamide. 10-Formyltetrahydrofolate + 5'-Phosphoribosylglycinamide <=> Tetrahydrofolate + 5'-Phosphoribosyl-N-formylglycinamide (R04325, EC 2.1.2.2). Catalysed by phosphoribosylglycinamide formyltransferase 1: HQ394_01850.
(4) 5'-Phosphoribosyl-N-formylglycinamide <=> 2-(Formamido)-N1-(5'-phosphoribosyl)acetamidine. ATP + 5'-Phosphoribosyl-N-formylglycinamide + L-Glutamine + H2O <=> ADP + Orthophosphate + 2-(Formamido)-N1-(5'-phosphoribosyl)acetamidine + L-Glutamate (R04463, EC 6.3.5.3). Catalysed by phosphoribosylformylglycinamidine synthase subunit PurS: purS (HQ394_14570); phosphoribosylformylglycinamidine synthase subunit PurQ / glutaminase: purQ (HQ394_14575); phosphoribosylformylglycinamidine synthase subunit PurL: purL (HQ394_13795).
(5) 2-(Formamido)-N1-(5'-phosphoribosyl)acetamidine <=> Aminoimidazole ribotide. Reaction R04208. No gene is listed for this step.
(6) Aminoimidazole ribotide <=> 5-Carboxyamino-1-(5-phospho-D-ribosyl)imidazole. ATP + Aminoimidazole ribotide + HCO3- <=> ADP + Orthophosphate + 5-Carboxyamino-1-(5-phospho-D-ribosyl)imidazole (R07404, EC 6.3.4.18). Catalysed by 5-(carboxyamino)imidazole ribonucleotide synthase: HQ394_14500.
(7) 5-Carboxyamino-1-(5-phospho-D-ribosyl)imidazole <=> 1-(5-Phospho-D-ribosyl)-5-amino-4-imidazolecarboxylate (R07405, EC 5.4.99.18). Catalysed by 5-(carboxyamino)imidazole ribonucleotide mutase: purE (HQ394_14505).
(8) 1-(5-Phospho-D-ribosyl)-5-amino-4-imidazolecarboxylate <=> 1-(5'-Phosphoribosyl)-5-amino-4-(N-succinocarboxamide)-imidazole. ATP + 1-(5-Phospho-D-ribosyl)-5-amino-4-imidazolecarboxylate + L-Aspartate <=> ADP + Orthophosphate + 1-(5'-Phosphoribosyl)-5-amino-4-(N-succinocarboxamide)-imidazole (R04591, EC 6.3.2.6). Catalysed by phosphoribosylaminoimidazole-succinocarboxamide synthase: HQ394_03800, HQ394_14565.
(9) 1-(5'-Phosphoribosyl)-5-amino-4-(N-succinocarboxamide)-imidazole <=> 1-(5'-Phosphoribosyl)-5-amino-4-imidazolecarboxamide. 1-(5'-Phosphoribosyl)-5-amino-4-(N-succinocarboxamide)-imidazole <=> Fumarate + 1-(5'-Phosphoribosyl)-5-amino-4-imidazolecarboxamide (R04559, EC 4.3.2.2). Catalysed by adenylosuccinate lyase: HQ394_13735.
(10) 1-(5'-Phosphoribosyl)-5-amino-4-imidazolecarboxamide <=> 1-(5'-Phosphoribosyl)-5-formamido-4-imidazolecarboxamide. 10-Formyltetrahydrofolate + 1-(5'-Phosphoribosyl)-5-amino-4-imidazolecarboxamide <=> Tetrahydrofolate + 1-(5'-Phosphoribosyl)-5-formamido-4-imidazolecarboxamide (R04560, EC 2.1.2.3). Catalysed by phosphoribosylaminoimidazolecarboxamide formyltransferase / IMP cyclohydrolase: purH (HQ394_10190).
(11) 1-(5'-Phosphoribosyl)-5-formamido-4-imidazolecarboxamide <=> IMP. IMP + H2O <=> 1-(5'-Phosphoribosyl)-5-formamido-4-imidazolecarboxamide (R01127, EC 3.5.4.10). Catalysed by phosphoribosylaminoimidazolecarboxamide formyltransferase / IMP cyclohydrolase: purH.

## Tetrahydrofolate biosynthesis, GTP => THF (module M00126, partly present)
(1) GTP <=> Formamidopyrimidine nucleoside triphosphate. Reaction R00428 (folE), as in step 1 of module M00988.
(2) Formamidopyrimidine nucleoside triphosphate <=> 2,5-Diaminopyrimidine nucleoside triphosphate. Reaction R05046 (folE), as in step 2 of module M00988.
(3) 2,5-Diaminopyrimidine nucleoside triphosphate <=> 2,5-Diamino-6-(5'-triphosphoryl-3',4'-trihydroxy-2'-oxopentyl)-amino-4-oxopyrimidine. Reaction R05048 (folE), as in step 3 of module M00988.
(4) 2,5-Diamino-6-(5'-triphosphoryl-3',4'-trihydroxy-2'-oxopentyl)-amino-4-oxopyrimidine <=> 7,8-Dihydroneopterin 3'-triphosphate. Reaction R04639 (folE), as in step 4 of module M00988.
(5) 7,8-Dihydroneopterin 3'-triphosphate <=> Dihydroneopterin phosphate. Reaction R04638. No gene is listed for this step.
(6) Dihydroneopterin phosphate <=> 7,8-Dihydroneopterin. Reaction R04621. No gene is listed for this step.
(7) 7,8-Dihydroneopterin <=> 6-(Hydroxymethyl)-7,8-dihydropterin. 7,8-Dihydroneopterin <=> Glycolaldehyde + 6-(Hydroxymethyl)-7,8-dihydropterin (R03504, EC 4.1.2.25). Catalysed by 7,8-dihydroneopterin aldolase/epimerase/oxygenase: HQ394_14005.
(8) 6-(Hydroxymethyl)-7,8-dihydropterin <=> 6-Hydroxymethyl-7,8-dihydropterin diphosphate. ATP + 6-(Hydroxymethyl)-7,8-dihydropterin <=> AMP + 6-Hydroxymethyl-7,8-dihydropterin diphosphate (R03503, EC 2.7.6.3). Catalysed by 2-amino-4-hydroxy-6-hydroxymethyldihydropteridine diphosphokinase: folK (HQ394_07505).
